The Consensus Genome-Scale Metabolic Model of Yeast (tkn-tub/bioelectrodynamics): Glycerolipid metabolism (part 3 of 3)
Organism: Saccharomyces cerevisiae S288C
365 reactions and 30 genes.

reaction | equation | compartment | EC | gene rule | PMID
PC phospholipase A2 (1-16:0, 2-18:1), lipid particle | H2O + phosphatidylcholine (1-16:0, 2-18:1) → H+ + oleate + 1-acylglycerophosphocholine (16:0) | lipid particle | 3.1.1.3 | TGL4 | -
PC phospholipase A2 (1-16:1, 2-18:1), lipid particle | H2O + phosphatidylcholine (1-16:1, 2-18:1) → H+ + oleate + 1-acylglycerophosphocholine (16:1) | lipid particle | 3.1.1.3 | TGL4 | -
PC phospholipase A2 (1-18:0, 2-18:1), lipid particle | H2O + phosphatidylcholine (1-18:0, 2-18:1) → H+ + oleate + 1-acylglycerophosphocholine (18:0) | lipid particle | 3.1.1.3 | TGL4 | -
PC phospholipase A2 (1-18:1, 2-18:1), lipid particle | H2O + phosphatidylcholine (1-18:1, 2-18:1) → H+ + oleate + 1-acylglycerophosphocholine (18:1) | lipid particle | 3.1.1.3 | TGL4 | -
PE phospholipase A2 (1-16:0, 2-16:1), lipid particle | H2O + phosphatidylethanolamine (1-16:0, 2-16:1) → H+ + palmitoleate + 1-acylglycerophosphoethanolamine (16:0) | lipid particle | 3.1.1.3 | TGL4 | -
lysoPE (1-16:0) oleoyl-CoA acyltransferase, lipid particle | oleoyl-CoA + 1-acylglycerophosphoethanolamine (16:0) → CoA + phosphatidylethanolamine (1-16:0, 2-18:1) | lipid particle | 3.1.1.3 | TGL3 | -
PE phospholipase A2 (1-16:0, 2-18:1), lipid particle | H2O + phosphatidylethanolamine (1-16:0, 2-18:1) → H+ + oleate + 1-acylglycerophosphoethanolamine (16:0) | lipid particle | 3.1.1.3 | TGL4 | -
PE phospholipase A2 (1-16:1, 2-16:1), lipid particle | H2O + phosphatidylethanolamine (1-16:1, 2-16:1) → H+ + palmitoleate + 1-acylglycerophosphoethanolamine (16:1) | lipid particle | 3.1.1.3 | TGL4 | -
lysoPE (1-16:1) oleoyl-CoA acyltransferase, lipid particle | oleoyl-CoA + 1-acylglycerophosphoethanolamine (16:1) → CoA + phosphatidylethanolamine (1-16:1, 2-18:1) | lipid particle | 3.1.1.3 | TGL3 | -
PE phospholipase A2 (1-16:1, 2-18:1), lipid particle | H2O + phosphatidylethanolamine (1-16:1, 2-18:1) → H+ + oleate + 1-acylglycerophosphoethanolamine (16:1) | lipid particle | 3.1.1.3 | TGL4 | -
PE phospholipase A2 (1-18:0, 2-16:1), lipid particle | H2O + phosphatidylethanolamine (1-18:0, 2-16:1) → H+ + palmitoleate + 1-acylglycerophosphoethanolamine (18:0) | lipid particle | 3.1.1.3 | TGL4 | -
lysoPE (1-18:0) oleoyl-CoA acyltransferase, lipid particle | oleoyl-CoA + 1-acylglycerophosphoethanolamine (18:0) → CoA + phosphatidylethanolamine (1-18:0, 2-18:1) | lipid particle | 3.1.1.3 | TGL3 | -
PE phospholipase A2 (1-18:0, 2-18:1), lipid particle | H2O + phosphatidylethanolamine (1-18:0, 2-18:1) → H+ + oleate + 1-acylglycerophosphoethanolamine (18:0) | lipid particle | 3.1.1.3 | TGL4 | -
PE phospholipase A2 (1-18:1, 2-16:1), lipid particle | H2O + phosphatidylethanolamine (1-18:1, 2-16:1) → H+ + palmitoleate + 1-acylglycerophosphoethanolamine (18:1) | lipid particle | 3.1.1.3 | TGL4 | -
lysoPE (1-18:1) oleoyl-CoA acyltransferase, lipid particle | oleoyl-CoA + 1-acylglycerophosphoethanolamine (18:1) → CoA + phosphatidylethanolamine (1-18:1, 2-18:1) | lipid particle | 3.1.1.3 | TGL3 | -
PE phospholipase A2 (1-18:1, 2-18:1), lipid particle | H2O + phosphatidylethanolamine (1-18:1, 2-18:1) → H+ + oleate + 1-acylglycerophosphoethanolamine (18:1) | lipid particle | 3.1.1.3 | TGL4 | -
acyl-CoA:sn-glycerol-3-phosphate 1-O-acyltransferase | Acyl-CoA + 1-acyl-sn-glycerol 3-phosphate ⇌ CoA + 1,2-diacyl-sn-glycerol 3-phosphate | endoplasmic reticulum | 2.3.1.51 | ICT1 or LOA1 | -
D-Glyceraldehyde:NAD+ oxidoreductase | D-glyceraldehyde + H2O + NAD ⇌ 2 H+ + NADH + D-Glycerate | cytoplasm | 1.2.1.3 | HFD1 | -
Glycerol-2-phosphate phosphohydrolase | H2O + glycerol 2-phosphate(2-) → glycerol + phosphate | cytoplasm | 3.1.3.19 | - | -
glycerol-1-phosphate phosphohydrolase | H2O + glycerol 1-phosphate → glycerol + phosphate | cytoplasm | - | GPP1 or GPP2 | -
PA phosphatase (1-16:0, 2-16:1), vacuolar membrane | phosphatidate (1-16:0, 2-16:1) + H2O → phosphate + diglyceride (1-16:0, 2-16:1) + 2 H+ | vacuolar membrane | 3.1.3.4, 3.1.3.81 | DPP1 | -
PA phosphatase (1-16:0, 2-18:1), vacuolar membrane | H2O + phosphatidate (1-16:0, 2-18:1) → phosphate + diglyceride (1-16:0, 2-18:1) + 2 H+ | vacuolar membrane | 3.1.3.4, 3.1.3.81 | DPP1 | -
PA phosphatase (1-16:1, 2-16:1), vacuolar membrane | H2O + phosphatidate (1-16:1, 2-16:1) → phosphate + diglyceride (1-16:1, 2-16:1) + 2 H+ | vacuolar membrane | 3.1.3.4, 3.1.3.81 | DPP1 | -
PA phosphatase (1-16:1, 2-18:1), vacuolar membrane | H2O + phosphatidate (1-16:1, 2-18:1) → phosphate + diglyceride (1-16:1, 2-18:1) + 2 H+ | vacuolar membrane | 3.1.3.4, 3.1.3.81 | DPP1 | -
PA phosphatase (1-18:0, 2-16:1), vacuolar membrane | H2O + phosphatidate (1-18:0, 2-16:1) → phosphate + diglyceride (1-18:0, 2-16:1) + 2 H+ | vacuolar membrane | 3.1.3.4, 3.1.3.81 | DPP1 | -
PA phosphatase (1-18:0, 2-18:1), vacuolar membrane | H2O + phosphatidate (1-18:0, 2-18:1) → phosphate + diglyceride (1-18:0, 2-18:1) + 2 H+ | vacuolar membrane | 3.1.3.4, 3.1.3.81 | DPP1 | -
PA phosphatase (1-18:1, 2-16:1), vacuolar membrane | H2O + phosphatidate (1-18:1, 2-16:1) → phosphate + diglyceride (1-18:1, 2-16:1) + 2 H+ | vacuolar membrane | 3.1.3.4, 3.1.3.81 | DPP1 | -
PA phosphatase (1-18:1, 2-18:1), vacuolar membrane | H2O + phosphatidate (1-18:1, 2-18:1) → phosphate + diglyceride (1-18:1, 2-18:1) + 2 H+ | vacuolar membrane | 3.1.3.4, 3.1.3.81 | DPP1 | -
PA phosphatase (1-16:0, 2-16:1), Golgi membrane | phosphatidate (1-16:0, 2-16:1) + H2O → phosphate + diglyceride (1-16:0, 2-16:1) + 2 H+ | Golgi membrane | 3.1.3.-, 3.1.3.4 | LPP1 | -
PA phosphatase (1-16:0, 2-18:1), Golgi membrane | H2O + phosphatidate (1-16:0, 2-18:1) → phosphate + diglyceride (1-16:0, 2-18:1) + 2 H+ | Golgi membrane | 3.1.3.-, 3.1.3.4 | LPP1 | -
PA phosphatase (1-16:1, 2-16:1), Golgi membrane | H2O + phosphatidate (1-16:1, 2-16:1) → phosphate + diglyceride (1-16:1, 2-16:1) + 2 H+ | Golgi membrane | 3.1.3.-, 3.1.3.4 | LPP1 | -
PA phosphatase (1-16:1, 2-18:1), Golgi membrane | H2O + phosphatidate (1-16:1, 2-18:1) → phosphate + diglyceride (1-16:1, 2-18:1) + 2 H+ | Golgi membrane | 3.1.3.-, 3.1.3.4 | LPP1 | -
PA phosphatase (1-18:0, 2-16:1), Golgi membrane | H2O + phosphatidate (1-18:0, 2-16:1) → phosphate + diglyceride (1-18:0, 2-16:1) + 2 H+ | Golgi membrane | 3.1.3.-, 3.1.3.4 | LPP1 | -
PA phosphatase (1-18:0, 2-18:1), Golgi membrane | H2O + phosphatidate (1-18:0, 2-18:1) → phosphate + diglyceride (1-18:0, 2-18:1) + 2 H+ | Golgi membrane | 3.1.3.-, 3.1.3.4 | LPP1 | -
PA phosphatase (1-18:1, 2-16:1), Golgi membrane | H2O + phosphatidate (1-18:1, 2-16:1) → phosphate + diglyceride (1-18:1, 2-16:1) + 2 H+ | Golgi membrane | 3.1.3.-, 3.1.3.4 | LPP1 | -
PA phosphatase (1-18:1, 2-18:1), Golgi membrane | H2O + phosphatidate (1-18:1, 2-18:1) → phosphate + diglyceride (1-18:1, 2-18:1) + 2 H+ | Golgi membrane | 3.1.3.-, 3.1.3.4 | LPP1 | -
diacylglycerol acyltransferase (1-16:0, 2-16:1, 3-16:0), lipid particle | palmitoyl-CoA + diglyceride (1-16:0, 2-16:1) → CoA + triglyceride (1-16:0, 2-16:1, 3-16:0) | lipid particle | 2.3.1.20, 2.3.1.22 | DGA1 | -
TAG lipase (1-16:0, 2-16:1, 3-16:0), lipid particle | triglyceride (1-16:0, 2-16:1, 3-16:0) + H2O → H+ + palmitate + diglyceride (1-16:0, 2-16:1) | lipid particle | 3.1.1.-, 3.1.1.3 | LDH1 or TGL4 or TGL3 or TGL5 or ATG15 | -
diacylglycerol acyltransferase (1-16:0, 2-16:1, 3-16:1), lipid particle | palmitoleoyl-CoA(4-) + diglyceride (1-16:0, 2-16:1) → CoA + triglyceride (1-16:0, 2-16:1, 3-16:1) | lipid particle | 2.3.1.20, 2.3.1.22 | DGA1 | -
TAG lipase (1-16:0, 2-16:1, 3-16:1), lipid particle | triglyceride (1-16:0, 2-16:1, 3-16:1) + H2O → H+ + palmitoleate + diglyceride (1-16:0, 2-16:1) | lipid particle | 3.1.1.-, 3.1.1.3 | LDH1 or TGL4 or TGL3 or TGL5 | -
diacylglycerol acyltransferase (1-16:0, 2-16:1, 3-18:0), lipid particle | stearoyl-CoA + diglyceride (1-16:0, 2-16:1) → CoA + triglyceride (1-16:0, 2-16:1, 3-18:0) | lipid particle | 2.3.1.20, 2.3.1.22 | DGA1 | -
TAG lipase (1-16:0, 2-16:1, 3-18:0), lipid particle | triglyceride (1-16:0, 2-16:1, 3-18:0) + H2O → H+ + stearate + diglyceride (1-16:0, 2-16:1) | lipid particle | 3.1.1.-, 3.1.1.3 | LDH1 or TGL4 or TGL3 or TGL5 | -
diacylglycerol acyltransferase (1-16:0, 2-16:1, 3-18:1), lipid particle | oleoyl-CoA + diglyceride (1-16:0, 2-16:1) → CoA + triglyceride (1-16:0, 2-16:1, 3-18:1) | lipid particle | 2.3.1.20, 2.3.1.22 | DGA1 | -
TAG lipase (1-16:0, 2-16:1, 3-18:1), lipid particle | triglyceride (1-16:0, 2-16:1, 3-18:1) + H2O → H+ + oleate + diglyceride (1-16:0, 2-16:1) | lipid particle | 3.1.1.-, 3.1.1.3 | LDH1 or TGL4 or TGL3 or TGL5 | -
DAG lipase (1-16:0, 2-16:1), lipid particle | diglyceride (1-16:0, 2-16:1) + H2O → H+ + palmitoleate + 1-monoglyceride (16:0) | lipid particle | 3.1.1.3 | TGL3 | -
MAG lipase (1-16:0), lipid particle | H2O + 1-monoglyceride (16:0) → H+ + palmitate + glycerol | lipid particle | 3.1.1.23 | YJU3 | -
diacylglycerol acyltransferase (1-16:0, 2-18:1, 3-16:0), lipid particle | palmitoyl-CoA + diglyceride (1-16:0, 2-18:1) → CoA + triglyceride (1-16:0, 2-18:1, 3-16:0) | lipid particle | 2.3.1.20, 2.3.1.22 | DGA1 | -
TAG lipase (1-16:0, 2-18:1, 3-16:0), lipid particle | triglyceride (1-16:0, 2-18:1, 3-16:0) + H2O → H+ + palmitate + diglyceride (1-16:0, 2-18:1) | lipid particle | 3.1.1.-, 3.1.1.3 | LDH1 or TGL4 or TGL3 or TGL5 | -
diacylglycerol acyltransferase (1-16:0, 2-18:1, 3-16:1), lipid particle | palmitoleoyl-CoA(4-) + diglyceride (1-16:0, 2-18:1) → CoA + triglyceride (1-16:0, 2-18:1, 3-16:1) | lipid particle | 2.3.1.20, 2.3.1.22 | DGA1 | -
TAG lipase (1-16:0, 2-18:1, 3-16:1), lipid particle | triglyceride (1-16:0, 2-18:1, 3-16:1) + H2O → H+ + palmitoleate + diglyceride (1-16:0, 2-18:1) | lipid particle | 3.1.1.-, 3.1.1.3 | LDH1 or TGL4 or TGL3 or TGL5 | -
diacylglycerol acyltransferase (1-16:0, 2-18:1, 3-18:0), lipid particle | stearoyl-CoA + diglyceride (1-16:0, 2-18:1) → CoA + triglyceride (1-16:0, 2-18:1, 3-18:0) | lipid particle | 2.3.1.20, 2.3.1.22 | DGA1 | -
TAG lipase (1-16:0, 2-18:1, 3-18:0), lipid particle | triglyceride (1-16:0, 2-18:1, 3-18:0) + H2O → H+ + stearate + diglyceride (1-16:0, 2-18:1) | lipid particle | 3.1.1.-, 3.1.1.3 | LDH1 or TGL4 or TGL3 or TGL5 | -
diacylglycerol acyltransferase (1-16:0, 2-18:1, 3-18:1), lipid particle | oleoyl-CoA + diglyceride (1-16:0, 2-18:1) → CoA + triglyceride (1-16:0, 2-18:1, 3-18:1) | lipid particle | 2.3.1.20, 2.3.1.22 | DGA1 | -
TAG lipase (1-16:0, 2-18:1, 3-18:1), lipid particle | triglyceride (1-16:0, 2-18:1, 3-18:1) + H2O → H+ + oleate + diglyceride (1-16:0, 2-18:1) | lipid particle | 3.1.1.-, 3.1.1.3 | LDH1 or TGL4 or TGL3 or TGL5 | -
DAG lipase (1-16:0, 2-18:1), lipid particle | diglyceride (1-16:0, 2-18:1) + H2O → H+ + oleate + 1-monoglyceride (16:0) | lipid particle | 3.1.1.3 | TGL3 | -
diacylglycerol acyltransferase (1-16:1, 2-16:1, 3-16:0), lipid particle | palmitoyl-CoA + diglyceride (1-16:1, 2-16:1) → CoA + triglyceride (1-16:1, 2-16:1, 3-16:0) | lipid particle | 2.3.1.20, 2.3.1.22 | DGA1 | -
TAG lipase (1-16:1, 2-16:1, 3-16:0), lipid particle | triglyceride (1-16:1, 2-16:1, 3-16:0) + H2O → H+ + palmitate + diglyceride (1-16:1, 2-16:1) | lipid particle | 3.1.1.-, 3.1.1.3 | LDH1 or TGL4 or TGL3 or TGL5 | -
diacylglycerol acyltransferase (1-16:1, 2-16:1, 3-16:1), lipid particle | palmitoleoyl-CoA(4-) + diglyceride (1-16:1, 2-16:1) → CoA + triglyceride (1-16:1, 2-16:1, 3-16:1) | lipid particle | 2.3.1.20, 2.3.1.22 | DGA1 | -
TAG lipase (1-16:1, 2-16:1, 3-16:1), lipid particle | triglyceride (1-16:1, 2-16:1, 3-16:1) + H2O → H+ + palmitoleate + diglyceride (1-16:1, 2-16:1) | lipid particle | 3.1.1.-, 3.1.1.3 | LDH1 or TGL4 or TGL3 or TGL5 | -
diacylglycerol acyltransferase (1-16:1, 2-16:1, 3-18:0), lipid particle | stearoyl-CoA + diglyceride (1-16:1, 2-16:1) → CoA + triglyceride (1-16:1, 2-16:1, 3-18:0) | lipid particle | 2.3.1.20, 2.3.1.22 | DGA1 | -
TAG lipase (1-16:1, 2-16:1, 3-18:0), lipid particle | triglyceride (1-16:1, 2-16:1, 3-18:0) + H2O → H+ + stearate + diglyceride (1-16:1, 2-16:1) | lipid particle | 3.1.1.-, 3.1.1.3 | LDH1 or TGL4 or TGL3 or TGL5 | -
diacylglycerol acyltransferase (1-16:1, 2-16:1, 3-18:1), lipid particle | oleoyl-CoA + diglyceride (1-16:1, 2-16:1) → CoA + triglyceride (1-16:1, 2-16:1, 3-18:1) | lipid particle | 2.3.1.20, 2.3.1.22 | DGA1 | -
TAG lipase (1-16:1, 2-16:1, 3-18:1), lipid particle | triglyceride (1-16:1, 2-16:1, 3-18:1) + H2O → H+ + oleate + diglyceride (1-16:1, 2-16:1) | lipid particle | 3.1.1.-, 3.1.1.3 | LDH1 or TGL4 or TGL3 or TGL5 | -
DAG lipase (1-16:1, 2-16:1), lipid particle | diglyceride (1-16:1, 2-16:1) + H2O → H+ + palmitoleate + 1-monoglyceride (16:1) | lipid particle | 3.1.1.3 | ATG15 or TGL3 | -
MAG lipase (1-16:1), lipid particle | H2O + 1-monoglyceride (16:1) → H+ + palmitoleate + glycerol | lipid particle | 3.1.1.23 | YJU3 | -
diacylglycerol acyltransferase (1-16:1, 2-18:1, 3-16:0), lipid particle | palmitoyl-CoA + diglyceride (1-16:1, 2-18:1) → CoA + triglyceride (1-16:1, 2-18:1, 3-16:0) | lipid particle | 2.3.1.20, 2.3.1.22 | DGA1 | -
TAG lipase (1-16:1, 2-18:1, 3-16:0), lipid particle | triglyceride (1-16:1, 2-18:1, 3-16:0) + H2O → H+ + palmitate + diglyceride (1-16:1, 2-18:1) | lipid particle | 3.1.1.-, 3.1.1.3 | LDH1 or TGL4 or TGL3 or TGL5 | -
diacylglycerol acyltransferase (1-16:1, 2-18:1, 3-16:1), lipid particle | palmitoleoyl-CoA(4-) + diglyceride (1-16:1, 2-18:1) → CoA + triglyceride (1-16:1, 2-18:1, 3-16:1) | lipid particle | 2.3.1.20, 2.3.1.22 | DGA1 | -
TAG lipase (1-16:1, 2-18:1, 3-16:1), lipid particle | triglyceride (1-16:1, 2-18:1, 3-16:1) + H2O → H+ + palmitoleate + diglyceride (1-16:1, 2-18:1) | lipid particle | 3.1.1.-, 3.1.1.3 | LDH1 or TGL4 or TGL3 or TGL5 | -
diacylglycerol acyltransferase (1-16:1, 2-18:1, 3-18:0), lipid particle | stearoyl-CoA + diglyceride (1-16:1, 2-18:1) → CoA + triglyceride (1-16:1, 2-18:1, 3-18:0) | lipid particle | 2.3.1.20, 2.3.1.22 | DGA1 | -
TAG lipase (1-16:1, 2-18:1, 3-18:0), lipid particle | triglyceride (1-16:1, 2-18:1, 3-18:0) + H2O → H+ + stearate + diglyceride (1-16:1, 2-18:1) | lipid particle | 3.1.1.-, 3.1.1.3 | LDH1 or TGL4 or TGL3 or TGL5 | -
diacylglycerol acyltransferase (1-16:1, 2-18:1, 3-18:1), lipid particle | oleoyl-CoA + diglyceride (1-16:1, 2-18:1) → CoA + triglyceride (1-16:1, 2-18:1, 3-18:1) | lipid particle | 2.3.1.20, 2.3.1.22 | DGA1 | -
TAG lipase (1-16:1, 2-18:1, 3-18:1), lipid particle | triglyceride (1-16:1, 2-18:1, 3-18:1) + H2O → H+ + oleate + diglyceride (1-16:1, 2-18:1) | lipid particle | 3.1.1.-, 3.1.1.3 | LDH1 or TGL4 or TGL3 or TGL5 | -
DAG lipase (1-16:1, 2-18:1), lipid particle | diglyceride (1-16:1, 2-18:1) + H2O → H+ + oleate + 1-monoglyceride (16:1) | lipid particle | 3.1.1.3 | TGL3 | -
diacylglycerol acyltransferase (1-18:0, 2-16:1, 3-16:0), lipid particle | palmitoyl-CoA + diglyceride (1-18:0, 2-16:1) → CoA + triglyceride (1-18:0, 2-16:1, 3-16:0) | lipid particle | 2.3.1.20, 2.3.1.22 | DGA1 | -
TAG lipase (1-18:0, 2-16:1, 3-16:0), lipid particle | triglyceride (1-18:0, 2-16:1, 3-16:0) + H2O → H+ + palmitate + diglyceride (1-18:0, 2-16:1) | lipid particle | 3.1.1.-, 3.1.1.3 | LDH1 or TGL4 or TGL3 or TGL5 | -
diacylglycerol acyltransferase (1-18:0, 2-16:1, 3-16:1), lipid particle | palmitoleoyl-CoA(4-) + diglyceride (1-18:0, 2-16:1) → CoA + triglyceride (1-18:0, 2-16:1, 3-16:1) | lipid particle | 2.3.1.20, 2.3.1.22 | DGA1 | -
TAG lipase (1-18:0, 2-16:1, 3-16:1), lipid particle | triglyceride (1-18:0, 2-16:1, 3-16:1) + H2O → H+ + palmitoleate + diglyceride (1-18:0, 2-16:1) | lipid particle | 3.1.1.-, 3.1.1.3 | LDH1 or TGL4 or TGL3 or TGL5 | -
diacylglycerol acyltransferase (1-18:0, 2-16:1, 3-18:0), lipid particle | stearoyl-CoA + diglyceride (1-18:0, 2-16:1) → CoA + triglyceride (1-18:0, 2-16:1, 3-18:0) | lipid particle | 2.3.1.20, 2.3.1.22 | DGA1 | -
TAG lipase (1-18:0, 2-16:1, 3-18:0), lipid particle | triglyceride (1-18:0, 2-16:1, 3-18:0) + H2O → H+ + stearate + diglyceride (1-18:0, 2-16:1) | lipid particle | 3.1.1.-, 3.1.1.3 | LDH1 or TGL4 or TGL3 or TGL5 | -
diacylglycerol acyltransferase (1-18:0, 2-16:1, 3-18:1), lipid particle | oleoyl-CoA + diglyceride (1-18:0, 2-16:1) → CoA + triglyceride (1-18:0, 2-16:1, 3-18:1) | lipid particle | 2.3.1.20, 2.3.1.22 | DGA1 | -
TAG lipase (1-18:0, 2-16:1, 3-18:1), lipid particle | triglyceride (1-18:0, 2-16:1, 3-18:1) + H2O → H+ + oleate + diglyceride (1-18:0, 2-16:1) | lipid particle | 3.1.1.-, 3.1.1.3 | LDH1 or TGL4 or TGL3 or TGL5 | -
DAG lipase (1-18:0, 2-16:1), lipid particle | diglyceride (1-18:0, 2-16:1) + H2O → H+ + palmitoleate + 1-monoglyceride (18:0) | lipid particle | 3.1.1.3 | TGL3 | -
MAG lipase (1-18:0), lipid particle | H2O + 1-monoglyceride (18:0) → H+ + stearate + glycerol | lipid particle | 3.1.1.23 | YJU3 | -
diacylglycerol acyltransferase (1-18:0, 2-18:1, 3-16:0), lipid particle | palmitoyl-CoA + diglyceride (1-18:0, 2-18:1) → CoA + triglyceride (1-18:0, 2-18:1, 3-16:0) | lipid particle | 2.3.1.20, 2.3.1.22 | DGA1 | -
TAG lipase (1-18:0, 2-18:1, 3-16:0), lipid particle | triglyceride (1-18:0, 2-18:1, 3-16:0) + H2O → H+ + palmitate + diglyceride (1-18:0, 2-18:1) | lipid particle | 3.1.1.-, 3.1.1.3 | LDH1 or TGL4 or TGL3 or TGL5 | -
diacylglycerol acyltransferase (1-18:0, 2-18:1, 3-16:1), lipid particle | palmitoleoyl-CoA(4-) + diglyceride (1-18:0, 2-18:1) → CoA + triglyceride (1-18:0, 2-18:1, 3-16:1) | lipid particle | 2.3.1.20, 2.3.1.22 | DGA1 | -
TAG lipase (1-18:0, 2-18:1, 3-16:1), lipid particle | triglyceride (1-18:0, 2-18:1, 3-16:1) + H2O → H+ + palmitoleate + diglyceride (1-18:0, 2-18:1) | lipid particle | 3.1.1.-, 3.1.1.3 | LDH1 or TGL4 or TGL3 or TGL5 | -
diacylglycerol acyltransferase (1-18:0, 2-18:1, 3-18:0), lipid particle | stearoyl-CoA + diglyceride (1-18:0, 2-18:1) → CoA + triglyceride (1-18:0, 2-18:1, 3-18:0) | lipid particle | 2.3.1.20, 2.3.1.22 | DGA1 | -
TAG lipase (1-18:0, 2-18:1, 3-18:0), lipid particle | triglyceride (1-18:0, 2-18:1, 3-18:0) + H2O → H+ + stearate + diglyceride (1-18:0, 2-18:1) | lipid particle | 3.1.1.-, 3.1.1.3 | LDH1 or TGL4 or TGL3 or TGL5 | -
diacylglycerol acyltransferase (1-18:0, 2-18:1, 3-18:1), lipid particle | oleoyl-CoA + diglyceride (1-18:0, 2-18:1) → CoA + triglyceride (1-18:0, 2-18:1, 3-18:1) | lipid particle | 2.3.1.20, 2.3.1.22 | DGA1 | -
TAG lipase (1-18:0, 2-18:1, 3-18:1), lipid particle | triglyceride (1-18:0, 2-18:1, 3-18:1) + H2O → H+ + oleate + diglyceride (1-18:0, 2-18:1) | lipid particle | 3.1.1.-, 3.1.1.3 | LDH1 or TGL4 or TGL3 or TGL5 | -
DAG lipase (1-18:0, 2-18:1), lipid particle | diglyceride (1-18:0, 2-18:1) + H2O → H+ + oleate + 1-monoglyceride (18:0) | lipid particle | 3.1.1.3 | TGL3 | -
diacylglycerol acyltransferase (1-18:1, 2-16:1, 3-16:0), lipid particle | palmitoyl-CoA + diglyceride (1-18:1, 2-16:1) → CoA + triglyceride (1-18:1, 2-16:1, 3-16:0) | lipid particle | 2.3.1.20, 2.3.1.22 | DGA1 | -
TAG lipase (1-18:1, 2-16:1, 3-16:0), lipid particle | triglyceride (1-18:1, 2-16:1, 3-16:0) + H2O → H+ + palmitate + diglyceride (1-18:1, 2-16:1) | lipid particle | 3.1.1.-, 3.1.1.3 | LDH1 or TGL4 or TGL3 or TGL5 | -
diacylglycerol acyltransferase (1-18:1, 2-16:1, 3-16:1), lipid particle | palmitoleoyl-CoA(4-) + diglyceride (1-18:1, 2-16:1) → CoA + triglyceride (1-18:1, 2-16:1, 3-16:1) | lipid particle | 2.3.1.20, 2.3.1.22 | DGA1 | -
TAG lipase (1-18:1, 2-16:1, 3-16:1), lipid particle | triglyceride (1-18:1, 2-16:1, 3-16:1) + H2O → H+ + palmitoleate + diglyceride (1-18:1, 2-16:1) | lipid particle | 3.1.1.-, 3.1.1.3 | LDH1 or TGL4 or TGL3 or TGL5 | -
diacylglycerol acyltransferase (1-18:1, 2-16:1, 3-18:0), lipid particle | stearoyl-CoA + diglyceride (1-18:1, 2-16:1) → CoA + triglyceride (1-18:1, 2-16:1, 3-18:0) | lipid particle | 2.3.1.20, 2.3.1.22 | DGA1 | -
TAG lipase (1-18:1, 2-16:1, 3-18:0), lipid particle | triglyceride (1-18:1, 2-16:1, 3-18:0) + H2O → H+ + stearate + diglyceride (1-18:1, 2-16:1) | lipid particle | 3.1.1.-, 3.1.1.3 | LDH1 or TGL4 or TGL3 or TGL5 | -
diacylglycerol acyltransferase (1-18:1, 2-16:1, 3-18:1), lipid particle | oleoyl-CoA + diglyceride (1-18:1, 2-16:1) → CoA + triglyceride (1-18:1, 2-16:1, 3-18:1) | lipid particle | 2.3.1.20, 2.3.1.22 | DGA1 | -
TAG lipase (1-18:1, 2-16:1, 3-18:1), lipid particle | triglyceride (1-18:1, 2-16:1, 3-18:1) + H2O → H+ + oleate + diglyceride (1-18:1, 2-16:1) | lipid particle | 3.1.1.-, 3.1.1.3 | LDH1 or TGL4 or TGL3 or TGL5 | -
DAG lipase (1-18:1, 2-16:1), lipid particle | diglyceride (1-18:1, 2-16:1) + H2O → H+ + palmitoleate + 1-monoglyceride (18:1) | lipid particle | 3.1.1.3 | TGL3 | -
MAG lipase (1-18:1), lipid particle | H2O + 1-monoglyceride (18:1) → H+ + oleate + glycerol | lipid particle | 3.1.1.23 | YJU3 | -
diacylglycerol acyltransferase (1-18:1, 2-18:1, 3-16:0), lipid particle | palmitoyl-CoA + diglyceride (1-18:1, 2-18:1) → CoA + triglyceride (1-18:1, 2-18:1, 3-16:0) | lipid particle | 2.3.1.20, 2.3.1.22 | DGA1 | -
TAG lipase (1-18:1, 2-18:1, 3-16:0), lipid particle | triglyceride (1-18:1, 2-18:1, 3-16:0) + H2O → H+ + palmitate + diglyceride (1-18:1, 2-18:1) | lipid particle | 3.1.1.-, 3.1.1.3 | LDH1 or TGL4 or TGL3 or TGL5 | -
diacylglycerol acyltransferase (1-18:1, 2-18:1, 3-16:1), lipid particle | palmitoleoyl-CoA(4-) + diglyceride (1-18:1, 2-18:1) → CoA + triglyceride (1-18:1, 2-18:1, 3-16:1) | lipid particle | 2.3.1.20, 2.3.1.22 | DGA1 | -
TAG lipase (1-18:1, 2-18:1, 3-16:1), lipid particle | triglyceride (1-18:1, 2-18:1, 3-16:1) + H2O → H+ + palmitoleate + diglyceride (1-18:1, 2-18:1) | lipid particle | 3.1.1.-, 3.1.1.3 | LDH1 or TGL4 or TGL3 or TGL5 | -
diacylglycerol acyltransferase (1-18:1, 2-18:1, 3-18:0), lipid particle | stearoyl-CoA + diglyceride (1-18:1, 2-18:1) → CoA + triglyceride (1-18:1, 2-18:1, 3-18:0) | lipid particle | 2.3.1.20, 2.3.1.22 | DGA1 | -
TAG lipase (1-18:1, 2-18:1, 3-18:0), lipid particle | triglyceride (1-18:1, 2-18:1, 3-18:0) + H2O → H+ + stearate + diglyceride (1-18:1, 2-18:1) | lipid particle | 3.1.1.-, 3.1.1.3 | LDH1 or TGL4 or TGL3 or TGL5 | -
diacylglycerol acyltransferase (1-18:1, 2-18:1, 3-18:1), lipid particle | oleoyl-CoA + diglyceride (1-18:1, 2-18:1) → CoA + triglyceride (1-18:1, 2-18:1, 3-18:1) | lipid particle | 2.3.1.20, 2.3.1.22 | DGA1 | -
TAG lipase (1-18:1, 2-18:1, 3-18:1), lipid particle | triglyceride (1-18:1, 2-18:1, 3-18:1) + H2O → H+ + oleate + diglyceride (1-18:1, 2-18:1) | lipid particle | 3.1.1.-, 3.1.1.3 | LDH1 or TGL4 or TGL3 or TGL5 | -
DAG lipase (1-18:1, 2-18:1), lipid particle | diglyceride (1-18:1, 2-18:1) + H2O → H+ + oleate + 1-monoglyceride (18:1) | lipid particle | 3.1.1.3 | TGL3 | -
DGPP phosphatase (1-16:0, 2-16:1), vacuolar membrane | H2O + 1,2-diacylglycerol 3-diphosphate (1-16:0, 2-16:1) → phosphatidate (1-16:0, 2-16:1) + phosphate + 2 H+ | vacuolar membrane | 3.1.3.4, 3.1.3.81 | DPP1 | -
PA kinase (1-16:0, 2-16:1), vacuolar membrane | phosphatidate (1-16:0, 2-16:1) + H+ + ATP ⇌ ADP + 1,2-diacylglycerol 3-diphosphate (1-16:0, 2-16:1) | vacuolar membrane | - | - | -
DGPP phosphatase (1-16:1, 2-16:1), vacuolar membrane | H2O + 1,2-diacylglycerol 3-diphosphate (1-16:1, 2-16:1) → phosphate + phosphatidate (1-16:1, 2-16:1) + 2 H+ | vacuolar membrane | 3.1.3.4, 3.1.3.81 | DPP1 | -
PA kinase (1-16:1, 2-16:1), vacuolar membrane | phosphatidate (1-16:1, 2-16:1) + H+ + ATP ⇌ ADP + 1,2-diacylglycerol 3-diphosphate (1-16:1, 2-16:1) | vacuolar membrane | - | - | -
DGPP phosphatase (1-18:0, 2-16:1), vacuolar membrane | H2O + 1,2-diacylglycerol 3-diphosphate (1-18:0, 2-16:1) → phosphate + phosphatidate (1-18:0, 2-16:1) + 2 H+ | vacuolar membrane | 3.1.3.4, 3.1.3.81 | DPP1 | -
PA kinase (1-18:0, 2-16:1), vacuolar membrane | phosphatidate (1-18:0, 2-16:1) + H+ + ATP ⇌ ADP + 1,2-diacylglycerol 3-diphosphate (1-18:0, 2-16:1) | vacuolar membrane | - | - | -
DGPP phosphatase (1-18:1, 2-16:1), vacuolar membrane | H2O + 1,2-diacylglycerol 3-diphosphate (1-18:1, 2-16:1) → phosphate + phosphatidate (1-18:1, 2-16:1) + 2 H+ | vacuolar membrane | 3.1.3.4, 3.1.3.81 | DPP1 | -
PA kinase (1-18:1, 2-16:1), vacuolar membrane | phosphatidate (1-18:1, 2-16:1) + H+ + ATP ⇌ ADP + 1,2-diacylglycerol 3-diphosphate (1-18:1, 2-16:1) | vacuolar membrane | - | - | -
DGPP phosphatase (1-16:0, 2-18:1), vacuolar membrane | H2O + 1,2-diacylglycerol 3-diphosphate (1-16:0, 2-18:1) → phosphate + phosphatidate (1-16:0, 2-18:1) + 2 H+ | vacuolar membrane | 3.1.3.4, 3.1.3.81 | DPP1 | -
PA kinase (1-16:0, 2-18:1), vacuolar membrane | phosphatidate (1-16:0, 2-18:1) + H+ + ATP ⇌ ADP + 1,2-diacylglycerol 3-diphosphate (1-16:0, 2-18:1) | vacuolar membrane | - | - | -
DGPP phosphatase (1-16:1, 2-18:1), vacuolar membrane | H2O + 1,2-diacylglycerol 3-diphosphate (1-16:1, 2-18:1) → phosphate + phosphatidate (1-16:1, 2-18:1) + 2 H+ | vacuolar membrane | 3.1.3.4, 3.1.3.81 | DPP1 | -
PA kinase (1-16:1, 2-18:1), vacuolar membrane | phosphatidate (1-16:1, 2-18:1) + H+ + ATP ⇌ ADP + 1,2-diacylglycerol 3-diphosphate (1-16:1, 2-18:1) | vacuolar membrane | - | - | -
DGPP phosphatase (1-18:0, 2-18:1), vacuolar membrane | H2O + 1,2-diacylglycerol 3-diphosphate (1-18:0, 2-18:1) → phosphate + phosphatidate (1-18:0, 2-18:1) + 2 H+ | vacuolar membrane | 3.1.3.4, 3.1.3.81 | DPP1 | -
PA kinase (1-18:0, 2-18:1), vacuolar membrane | phosphatidate (1-18:0, 2-18:1) + H+ + ATP ⇌ ADP + 1,2-diacylglycerol 3-diphosphate (1-18:0, 2-18:1) | vacuolar membrane | - | - | -
DGPP phosphatase (1-18:1, 2-18:1), vacuolar membrane | H2O + 1,2-diacylglycerol 3-diphosphate (1-18:1, 2-18:1) → phosphate + phosphatidate (1-18:1, 2-18:1) + 2 H+ | vacuolar membrane | 3.1.3.4, 3.1.3.81 | DPP1 | -
PA kinase (1-18:1, 2-18:1), vacuolar membrane | phosphatidate (1-18:1, 2-18:1) + H+ + ATP ⇌ ADP + 1,2-diacylglycerol 3-diphosphate (1-18:1, 2-18:1) | vacuolar membrane | - | - | -
DGPP phosphatase (1-16:0, 2-16:1), Golgi membrane | H2O + 1,2-diacylglycerol 3-diphosphate (1-16:0, 2-16:1) → phosphatidate (1-16:0, 2-16:1) + phosphate + 2 H+ | Golgi membrane | 3.1.3.-, 3.1.3.4 | LPP1 | -
PA kinase (1-16:0, 2-16:1), Golgi membrane | phosphatidate (1-16:0, 2-16:1) + H+ + ATP ⇌ ADP + 1,2-diacylglycerol 3-diphosphate (1-16:0, 2-16:1) | Golgi membrane | - | - | -
DGPP phosphatase (1-16:1, 2-16:1), Golgi membrane | H2O + 1,2-diacylglycerol 3-diphosphate (1-16:1, 2-16:1) → phosphate + phosphatidate (1-16:1, 2-16:1) + 2 H+ | Golgi membrane | 3.1.3.-, 3.1.3.4 | LPP1 | -
PA kinase (1-16:1, 2-16:1), Golgi membrane | phosphatidate (1-16:1, 2-16:1) + H+ + ATP ⇌ ADP + 1,2-diacylglycerol 3-diphosphate (1-16:1, 2-16:1) | Golgi membrane | - | - | -
DGPP phosphatase (1-18:0, 2-16:1), Golgi membrane | H2O + 1,2-diacylglycerol 3-diphosphate (1-18:0, 2-16:1) → phosphate + phosphatidate (1-18:0, 2-16:1) + 2 H+ | Golgi membrane | 3.1.3.-, 3.1.3.4 | LPP1 | -
PA kinase (1-18:0, 2-16:1), Golgi membrane | phosphatidate (1-18:0, 2-16:1) + H+ + ATP ⇌ ADP + 1,2-diacylglycerol 3-diphosphate (1-18:0, 2-16:1) | Golgi membrane | - | - | -
DGPP phosphatase (1-18:1, 2-16:1), Golgi membrane | H2O + 1,2-diacylglycerol 3-diphosphate (1-18:1, 2-16:1) → phosphate + phosphatidate (1-18:1, 2-16:1) + 2 H+ | Golgi membrane | 3.1.3.-, 3.1.3.4 | LPP1 | -
PA kinase (1-18:1, 2-16:1), Golgi membrane | phosphatidate (1-18:1, 2-16:1) + H+ + ATP ⇌ ADP + 1,2-diacylglycerol 3-diphosphate (1-18:1, 2-16:1) | Golgi membrane | - | - | -
DGPP phosphatase (1-16:0, 2-18:1), Golgi membrane | H2O + 1,2-diacylglycerol 3-diphosphate (1-16:0, 2-18:1) → phosphate + phosphatidate (1-16:0, 2-18:1) + 2 H+ | Golgi membrane | 3.1.3.-, 3.1.3.4 | LPP1 | -
PA kinase (1-16:0, 2-18:1), Golgi membrane | phosphatidate (1-16:0, 2-18:1) + H+ + ATP ⇌ ADP + 1,2-diacylglycerol 3-diphosphate (1-16:0, 2-18:1) | Golgi membrane | - | - | -
DGPP phosphatase (1-16:1, 2-18:1), Golgi membrane | H2O + 1,2-diacylglycerol 3-diphosphate (1-16:1, 2-18:1) → phosphate + phosphatidate (1-16:1, 2-18:1) + 2 H+ | Golgi membrane | 3.1.3.-, 3.1.3.4 | LPP1 | -
PA kinase (1-16:1, 2-18:1), Golgi membrane | phosphatidate (1-16:1, 2-18:1) + H+ + ATP ⇌ ADP + 1,2-diacylglycerol 3-diphosphate (1-16:1, 2-18:1) | Golgi membrane | - | - | -
DGPP phosphatase (1-18:0, 2-18:1), Golgi membrane | H2O + 1,2-diacylglycerol 3-diphosphate (1-18:0, 2-18:1) → phosphate + phosphatidate (1-18:0, 2-18:1) + 2 H+ | Golgi membrane | 3.1.3.-, 3.1.3.4 | LPP1 | -
PA kinase (1-18:0, 2-18:1), Golgi membrane | phosphatidate (1-18:0, 2-18:1) + H+ + ATP ⇌ ADP + 1,2-diacylglycerol 3-diphosphate (1-18:0, 2-18:1) | Golgi membrane | - | - | -
DGPP phosphatase (1-18:1, 2-18:1), Golgi membrane | H2O + 1,2-diacylglycerol 3-diphosphate (1-18:1, 2-18:1) → phosphate + phosphatidate (1-18:1, 2-18:1) + 2 H+ | Golgi membrane | 3.1.3.-, 3.1.3.4 | LPP1 | -
PA kinase (1-18:1, 2-18:1), Golgi membrane | phosphatidate (1-18:1, 2-18:1) + H+ + ATP ⇌ ADP + 1,2-diacylglycerol 3-diphosphate (1-18:1, 2-18:1) | Golgi membrane | - | - | -